Pathway: Ascorbate and aldarate metabolism - Burkholderia cepacia ATCC 25416
KEGG pathway bcep00053
Organism: Burkholderia cepacia ATCC 25416 (Prokaryotes > Bacteria > Betaproteobacteria > Burkholderia)
Projected from a reference pathway through KEGG orthologs, so not all of it need apply to this organism.
Class: Metabolism > Carbohydrate metabolism

Reactions:
UDP-glucose => UDP-glucuronate. UDP-glucose + H2O + 2 NAD+ <=> UDP-glucuronate + 2 NADH + 2 H+ (R00286, EC 1.1.1.22). Catalysed by UDPglucose 6-dehydrogenase: APZ15_08955, APZ15_20155, APZ15_28695.
L-Gulonate <=> L-Gulono-1,4-lactone. L-Gulono-1,4-lactone + H2O <=> L-Gulonate (R02933, EC 3.1.1.17). Catalysed by gluconolactonase: APZ15_23485.
L-Ribulose 5-phosphate <=> D-Xylulose 5-phosphate (R05850, EC 5.1.3.4). Catalysed by L-ribulose-5-phosphate 4-epimerase: APZ15_21730.
L-Galactose => L-Galactono-1,4-lactone. L-Galactose + NAD+ <=> L-Galactono-1,4-lactone + NADH + H+ (R07675, EC 1.1.1.122). Catalysed by D-threo-aldose 1-dehydrogenase: APZ15_33875, APZ15_33890, APZ15_34700.
D-Glucuronolactone <=> D-Glucarate. D-Glucuronolactone + NAD+ + 2 H2O <=> D-Glucarate + NADH + H+ (R02957, EC 1.2.1.3). Catalysed by aldehyde dehydrogenase (NAD+): APZ15_13655, APZ15_17385, APZ15_23675, APZ15_27040, APZ15_33755, APZ15_34880, APZ15_38300.
D-Glucarate <=> 5-Dehydro-4-deoxy-D-glucarate. D-Glucarate <=> 5-Dehydro-4-deoxy-D-glucarate + H2O (R02752, EC 4.2.1.40). Catalysed by glucarate dehydratase: APZ15_05035, gudD (APZ15_09535).
2,5-Dioxopentanoate <=> 2-Oxoglutarate. 2,5-Dioxopentanoate + NADP+ + H2O <=> 2-Oxoglutarate + NADPH + H+ (R00264, EC 1.2.1.3). Catalysed by aldehyde dehydrogenase (NAD+): APZ15_13655, APZ15_17385, APZ15_23675, APZ15_27040, APZ15_33755, APZ15_34880, APZ15_38300.
5-Dehydro-4-deoxy-D-glucarate <=> 2-Hydroxy-3-oxopropanoate + Pyruvate. 5-Dehydro-4-deoxy-D-glucarate <=> Pyruvate + 2-Hydroxy-3-oxopropanoate (R02754, EC 4.1.2.20). Catalysed by 2-dehydro-3-deoxyglucarate aldolase: APZ15_03495.
2-Hydroxy-3-oxopropanoate + Pyruvate <=> 2-Dehydro-3-deoxy-D-glucarate (R03277, EC 4.1.2.20). Catalysed by 2-dehydro-3-deoxyglucarate aldolase: APZ15_03495.
D-Glucarate <=> 2-Dehydro-3-deoxy-D-glucarate. D-Glucarate <=> 2-Dehydro-3-deoxy-D-glucarate + H2O (R08056, EC 4.2.1.40). Catalysed by glucarate dehydratase: APZ15_05035, gudD.
L-Arabinose <=> L-Arabinono-1,4-lactone. L-Arabinose + NAD+ <=> L-Arabinono-1,4-lactone + NADH + H+ (R01757, EC 1.1.1.376). Catalysed by L-arabinose 1-dehydrogenase: APZ15_24590.
L-Arabinono-1,4-lactone <=> L-Arabinonate. L-Arabinono-1,4-lactone + H2O <=> L-Arabinonate (R02526, EC 3.1.1.15). Catalysed by L-arabinonolactonase: APZ15_24570.
L-Arabinonate <=> 2-Dehydro-3-deoxy-L-arabinonate. L-Arabinonate <=> 2-Dehydro-3-deoxy-L-arabinonate + H2O (R02522, EC 4.2.1.25). Catalysed by L-arabonate dehydrase: APZ15_24600.
L-Arabinose <=> L-Arabinono-1,4-lactone. L-Arabinose + NADP+ <=> L-Arabinono-1,4-lactone + NADPH + H+ (R10787, EC 1.1.1.376). Catalysed by L-arabinose 1-dehydrogenase: APZ15_24590.

Other genes on the map:
APZ15_24595: cytochrome
